AGORA2 Escherichia coli 96 0497: Vitamin B12 metabolism
Organism: Escherichia coli 96 0497
21 reactions and 14 genes.

1. adenosylcobinamide amidohydrolase (ADCOBASr), EC 3.5.1.90
   adenosyl-cobyric acid + 1-Aminopropan-2-ol ⇌ Adenosyl cobinamide + H2O  (cytosol)
   Genes: WP_001307158.1

2. Adenosyl cobinamide kinase (ADOCBIK), EC 2.7.1.156
   Adenosyl cobinamide + ATP → Adenosyl cobinamide phosphate + ADP + H+  (cytosol)
   Genes: EC960497_RS12755 or (EC960497_RS00405 or WP_000951784.1)

3. Adenosyl cobinamide phosphate guanyltransferase (ACBIPGT), EC 2.7.1.156
   Adenosyl cobinamide phosphate + GTP + H+ → Adenosine-GDP-cobinamide + Diphosphate  (cytosol)
   Genes: 869677.4.2152_35.peg

4. Adenosylcobalamin 5-phosphate synthase (ADOCBLS), EC 3.1.3.73
   Adenosine-GDP-cobinamide + N1-(alpha-D-ribosyl)-5,6-dimethylbenzimidazole → Adenosylcobalamin + GMP + H+  (cytosol)
   Genes: 869677.4.2151_37.peg

5. cob(I)alamin adenosyltransferase (CBLAT), EC 2.5.1.17
   ATP + Cob(I)alamin + H+ ⇌ Adenosylcobalamin + triphosphate(5-)  (cytosol)

6. Cobinamide adenyltransferase (CBIAT), EC 2.5.1.17
   ATP + Cobinamide + H+ ⇌ Adenosyl cobinamide + triphosphate(5-)  (cytosol)
   Genes: EC960497_RS16270

7. Adenosyl cobinamide kinase (GTP) (ADOCBIK2), EC 2.7.1.156
   Adenosyl cobinamide + GTP → Adenosyl cobinamide phosphate + GDP + H+  (cytosol)
   Genes: EC960497_RS12755 or (WP_000951784.1 or EC960497_RS00405)

8. adenosylcobinamide-phosphate synthase (ADCPS1), EC 6.3.1.10
   adenosyl-cobyric acid + 1-Aminopropan-2-ol + ATP → Adenosyl cobinamide + ADP + H+ + phosphate  (cytosol)
   Genes: 869677.4.1150.peg

9. adenosylcobinamide-phosphate synthase (ADCPS2), EC 6.3.1.10
   adenosyl-cobyric acid + D-1-Aminopropan-2-ol O-phosphate + ATP → Adenosyl cobinamide phosphate + ADP + H+ + phosphate  (cytosol)
   Genes: 869677.4.1150.peg

10. precorrin-4 C11-methyltransferase (CPC4MT), EC 2.1.1.133
   S-Adenosyl-L-methionine + cobalt-precorrin 4 → S-Adenosyl-L-homocysteine + cobalt-precorrin 5 + H+  (cytosol)

11. S adenosyl L methionine precorrin 1 C methyltransferase (P1CM)
   S-Adenosyl-L-methionine + Precorrin 1 ⇌ S-Adenosyl-L-homocysteine + dihydrosirohydrochlorin  (cytosol)
   Genes: EC960497_RS05990

12. S adenosyl L methionine uroporphyrinogen III C methyltransferase (UPP3MT3)
   S-Adenosyl-L-methionine + Uroporphyrinogen III ⇌ S-Adenosyl-L-homocysteine + H+ + Precorrin 1  (cytosol)
   Genes: EC960497_RS05990

13. sirohydrochlorin dehydrogenase (NAD) (SHCHD2), EC 1.3.1.76, 2.1.1.107
   dihydrosirohydrochlorin + NAD+ → H+ + NADH + sirohydrochlorin  (cytosol)
   Genes: 869677.4.3602_1_2.peg or 869677.4.3602_1_2.peg

14. sirohydrochlorin ferrochelatase (SHCHF), EC 2.1.1.107, 1.3.1.76, 4.99.1.4
   Fe2+ + sirohydrochlorin → 3 H+ + Siroheme  (cytosol)
   Genes: EC960497_RS05990

15. precorrin-5 C1-methyltransferase (CPC5MT), EC 2.1.1.-
   S-Adenosyl-L-methionine + cobalt-precorrin 5 + H2O → Acetaldehyde + S-Adenosyl-L-homocysteine + cobalt-precorrin 6 + H+  (cytosol)

16. Oxygen Independent coproporphyrinogen-III oxidase (CPPPGO2), EC 1.3.99.22
   2 S-Adenosyl-L-methionine + Coproporphyrinogen III → 2 CO2 + 2 5-Deoxyadenosine + 2 L-methionine + Protoporphyrinogen IX  (cytosol)
   Genes: EC960497_RS03480

17. protoporphyrinogen oxidase (anaerobic) (PPPGO3), EC 1.3.3.4
   3 Fumarate + Protoporphyrinogen IX → Protoporphyrin + 3 Succinate  (cytosol)
   Genes: EC960497_RS03560

18. cob(II)yrinic acid a,c-diamide reductase (CYRDAR), EC 1.16.8.1
   2 Cob(II)yrinate a,c diamide + NADH → 2 Cob(I)yrinate a,c diamide + H+ + NAD+  (cytosol)

19. cob(I)yrinic acid a,c-diamide adenosyltransferase (CYRDAAT), EC 2.5.1.17
   ATP + Cob(I)yrinate a,c diamide + H+ → Adenosyl cobyrinate diamide + triphosphate(5-)  (cytosol)
   Genes: 869677.4.1414_29.peg

20. L threonine kinase (LTHRK), EC 2.7.1.177
   ATP + L-threonine → ADP + H+ + L-Threonine O-3-phosphate  (cytosol)

21. alpha-ribazole 5-phosphate phosphatase (RZ5PP), EC 3.1.3.-
   N1-(5-Phospho-alpha-D-ribosyl)-5,6-dimethylbenzimidazole + H2O → phosphate + N1-(alpha-D-ribosyl)-5,6-dimethylbenzimidazole  (cytosol)
   Genes: EC960497_RS20400